Organism: Caenorhabditis elegans
Category: Metabolic

## Summary
A triglyceride (TG, triacylglycerol, TAG, or triacylglyceride) is an ester derived from glycerol and three fatty acids. Triglycerides are the main constituents of body fat in humans and other animals, as well as vegetable fat (Wikipedia). De novo biosynthesis of triglycerides is also known as the phosphatidic acid pathway. All membrane-localized enzymes are coloured dark green in the image. First, dihydroxyacetone phosphate (or glycerone phosphate) from glycolysis is used by the cytoplasmic enzyme glycerol-3-phosphate dehydrogenase [NAD(+)] to synthesize sn-glycerol 3-phosphate. Second, the mitochondrial outer membrane enzyme glycerol-3-phosphate acyltransferase esterifies an acyl-group to the sn-1 position of sn-glycerol 3-phosphate to form 1-acyl-sn-glycerol 3-phosphate (lysophosphatidic acid or LPA). The next three steps are localized to the endoplasmic reticulum membrane. The enzyme 1-acyl-sn-glycerol-3-phosphate acyltransferase converts LPA into phosphatidic acid (1,2-diacyl-sn-glycerol 3-phosphate) by esterifying an acyl-group to the sn-2 position of the glycerol backbone. Next, phosphatidate phosphatase catalyzes the conversion of phosphatidic acid into diacylglycerol. Last, the enzyme diacylglycerol O-acyltransferase synthesizes triacylglycerol from diacylglycerol and a fatty acyl-CoA.

## Reactions
1. NADH + Dihydroxyacetone phosphate + Hydrogen Ion => NAD + Glycerol 3-phosphate; catalyst: Glycerol-3-phosphate dehydrogenase [NAD(+)], cytoplasmic (gpdh-2)
2. Eicosanoyl-CoA + Glycerol 3-phosphate => Coenzyme A + LPA(20:0/0:0); catalyst: Probable glycerol-3-phosphate acyltransferase, mitochondrial (acl-6)
3. Transport: LPA(20:0/0:0) [Mitochondrial Outer Membrane] => LPA(20:0/0:0) [Endoplasmic Reticulum Membrane]
4. LPA(20:0/0:0) + Eicosatetraenoyl-CoA => Coenzyme A + PA(20:0/20:4(8Z,11Z,14Z,17Z)); catalyst: Putative 1-acyl-sn-glycerol-3-phosphate acyltransferase acl-1 (acl-1)
5. PA(20:0/20:4(8Z,11Z,14Z,17Z)) + Water => DG(20:0/20:4(8Z,11Z,14Z,17Z)/0:0) + Phosphate; catalyst: LiPIN (Mammalian lipodystrophy associated) homolog (lpin-1)
6. DG(20:0/20:4(8Z,11Z,14Z,17Z)/0:0) + Eicosatetraenoyl-CoA => Coenzyme A + TG(20:0/20:4(8Z,11Z,14Z,17Z)/20:4(8Z,11Z,14Z,17Z)); catalyst: O-acyltransferase (mboa-2)

## Linked pathways
Glycolysis via Dihydroxyacetone phosphate

## Proteins
Probable glycerol-3-phosphate dehydrogenase 2 (gpdh-2, P34517); O-acyltransferase (mboa-2, Q9NCE1); LiPIN (Mammalian lipodystrophy associated) homolog (lpin-1, Q9XXT5); Putative 1-acyl-sn-glycerol-3-phosphate acyltransferase acl-1 (acl-1, Q93841); Probable glycerol-3-phosphate acyltransferase, mitochondrial (acl-6, Q22949)

## Metabolites
Coenzyme A; DG(20:0/20:4(8Z,11Z,14Z,17Z)/0:0); Dihydroxyacetone phosphate; Eicosanoyl-CoA; Eicosatetraenoyl-CoA; Glycerol 3-phosphate; Hydrogen Ion; LPA(20:0/0:0); NAD; NADH; PA(20:0/20:4(8Z,11Z,14Z,17Z)); Phosphate; TG(20:0/20:4(8Z,11Z,14Z,17Z)/20:4(8Z,11Z,14Z,17Z)); Water

Pathway: De Novo Triacylglycerol Biosynthesis TG(20:0/20:4(8Z,11Z,14Z,17Z)/20:4(8Z,11Z,14Z,17Z)) (SMP0086366, PW087385)